One subsystem of Draft network from reut st, a genome-scale metabolic model of Ralstonia pseudosolanacearum GMI1000: 17 reactions and 5 genes.
The model file names no subsystems; reactions are grouped by the subsystem or pathway that their identifiers have in BiGG, VMH, KEGG or MetaCyc, so a group may be only a fragment of its pathway.

- 2.5 H2 + Phenylboronic_acid + Oxygen -> Phenol + 3 H2O in the cytosol. Oxidoreductase (EC 1.14.-.-), encoded by (RSp0222) or (no_ortholog).
- Phenol + Oxygen + H + Nicotinamide adenine dinucleotide phosphate _reduced -> H2O + NADP+ + Catechol in the cytosol. phenol 2-monooxygenase (EC 1.14.13.7), encoded by no_ortholog.
- Oxygen + Anthracene + H2 -> Anthracene 9 10 dihydrodiol in the cytosol. Oxidoreductase (EC 1.14.-.-), encoded by (RSp0222) or (no_ortholog).
- Nicotinamide adenine dinucleotide reduced + Oxygen + 1 Hydroxy 2 naphthoate + 2 H -> H2O + Naphthalene 1 2 diol + NAD+ + CO2 in the cytosol. salicylate hydroxylase (EC 1.14.13.1), encoded by (RSp0911) or (no_ortholog).
- 2 H + Nicotinamide adenine dinucleotide reduced + Salicylate + Oxygen -> NAD+ + H2O + Catechol + CO2 in the cytosol. salicylate hydroxylase (EC 1.14.13.1), encoded by (RSp0911) or (no_ortholog).
- Oxygen + 1 2 Dihydroxynaphthalene 6 sulfonate -> Z 4 2 Hydroxy 5 sulfonatophenyl 2 oxo 3 butenoate + H in the cytosol. 2-nitropropane dioxygenase (EC 1.13.11.-), encoded by (RSp0316) or (RSp1529) or (no_ortholog).
- H2 + Oxygen + Nitrobenzene -> Catechol + H + Nitrite in the cytosol. Oxidoreductase (EC 1.14.-.-), encoded by (RSp0222) or (no_ortholog).
- Aniline + H2 + Oxygen + H -> Catechol + Ammonium in the cytosol. Oxidoreductase (EC 1.14.-.-), encoded by (RSp0222) or (no_ortholog).
- H + Phenanthracene + Oxygen + Nicotinamide adenine dinucleotide reduced -> NAD+ + H2O + Phenanthrene 9 10 oxide in the cytosol. chlorophenol 4-monooxygenase (EC 1.14.13.-), encoded by no_ortholog.
- H + Salicylate + Oxygen + Nicotinamide adenine dinucleotide reduced -> NAD+ + 2 5 Dihydroxybenzoate + H2O in the cytosol. chlorophenol 4-monooxygenase (EC 1.14.13.-), encoded by no_ortholog.
- Oxygen + Phenanthracene + Nicotinamide adenine dinucleotide reduced + H -> NAD+ + Phenanthrene 1 2 oxide + H2O in the cytosol. chlorophenol 4-monooxygenase (EC 1.14.13.-), encoded by no_ortholog.
- Phenanthracene + H + Oxygen + Nicotinamide adenine dinucleotide reduced -> 1_Phenanthrol + NAD+ + H2O in the cytosol. chlorophenol 4-monooxygenase (EC 1.14.13.-), encoded by no_ortholog.
- Oxygen + Nicotinamide adenine dinucleotide phosphate _reduced + H + Salicylate -> 2 5 Dihydroxybenzoate + NADP+ + H2O in the cytosol. chlorophenol 4-monooxygenase (EC 1.14.13.-), encoded by no_ortholog.
- 1 2 Anthracenediol + Oxygen -> 3__2_Carboxyvinyl_naphthalene_2_carboxylic acid + 2 H in the cytosol. 2-nitropropane dioxygenase (EC 1.13.11.-), encoded by (RSp0316) or (RSp1529) or (no_ortholog).
- 1 2 Anthracenediol + Oxygen -> 4 3 Hydroxy 2 naphthyl 2 oxobut 3 enoic acid + H in the cytosol. 2-nitropropane dioxygenase (EC 1.13.11.-), encoded by (RSp0316) or (RSp1529) or (no_ortholog).
- H + Nicotinamide adenine dinucleotide reduced + Phenanthracene + Oxygen -> NAD+ + cis 3 4 Dihydrophenanthrene 3 4 diol in the cytosol. 2-nitropropane dioxygenase (EC 1.13.11.-), encoded by (RSp0316) or (RSp1529) or (no_ortholog).
- 3 Hydroxy 2 naphthoate + Oxygen -> 3 6 Carboxymethylene cyclohexa 2 4 dien 1 ylidene 2 oxopropanate + H in the cytosol. 2-nitropropane dioxygenase (EC 1.13.11.-), encoded by (RSp0316) or (RSp1529) or (no_ortholog).

Genes: RSp0222, no_ortholog, RSp0911, RSp0316, RSp1529

Subsystem: Naphthalene and Anthracene degradation